ecoli (jotech/gapseq): Fe(II) oxidation
Organism: an organism or community that the file does not name
18 reactions and 19 genes.

reaction | equation | compartment | EC | gene rule | PMID
rxn08972_c0: NADH dehydrogenase (ubiquinone-8 & 3 protons) (periplasm) | 5 H+ [cytosol] + NADH [cytosol] + Ubiquinone-8 [cytosol] <-> NAD [cytosol] + 4 H+ [extracellular space] + Ubiquinol-8 [cytosol] | several | 7.1.1.2 | NP_415139.2 | -
rxn08975_c0: dihydronicotinamide adenine dinucleotide-coenzyme Q reductase | H+ + NADH + Ubiquinone-8 -> NAD + Ubiquinol-8 | cytosol | 7.1.1.2 | NP_415139.2 | -
rxn09523_c0: Complex I dehydrogenase | H+ + NADH + Ubiquinone-6 -> NAD + Ubiquinol-6 | cytosol | 7.1.1.2 | NP_415139.2 | -
rxn12750_c0: ubiquinol---cytochrome-c reductase | 2 Cytochrome c3+ [extracellular space] + Ubiquinol-8 [extracellular space] -> 2 H+ [cytosol] + 2 Cytochrome c2+ [extracellular space] + Ubiquinone-8 [extracellular space] | several | 7.1.1.8 | NP_416708.1 or NP_416709.1 | -
rxn13689_c0: cytochrome-c reductase (ubiquinol8: 4 protons translocated) | 2 Cytochrome c3+ [cytosol] + Ubiquinol-8 [cytosol] -> 2 Cytochrome c2+ [cytosol] + 2 H+ [extracellular space] + Ubiquinone-8 [cytosol] | several | 7.1.1.8 | NP_416708.1 or NP_416709.1 | -
rxn10044_c0: cytochrome-c reductase (menaquinol 7: 3 protons) | H+ [cytosol] + 2 Cytochrome c3+ [cytosol] + mql7 [cytosol] <-> 2 Cytochrome c2+ [cytosol] + 3 H+ [extracellular space] + Menaquinone 7 [cytosol] | several | 7.1.1.8 | NP_416708.1 or NP_416709.1 | -
rxn05747_c0: quinone reductase | H+ + NADH + Menaquinone 7 -> NAD + mql7 | cytosol | 7.1.1.2 | NP_414588.1 or NP_415139.2 or NP_415524.1 or NP_417810.1 or NP_418169.1 or NP_418632.1 | -
rxn13727_c0: NADH dehydrogenase (menaquinone-7 & 4 protons) | 5 H+ [cytosol] + NADH [cytosol] + Menaquinone 7 [cytosol] -> NAD [cytosol] + 4 H+ [extracellular space] + mql7 [cytosol] | several | 7.1.1.2 | NP_415139.2 | -
rxn13728_c0: NADH dehydrogenase (methylmenaquinone7 & no proton) | H+ + NADH + methylmenaquinone 7 -> NAD + methymenaquinol 7 | cytosol | 7.1.1.2 | NP_415139.2 | -
rxn13729_c0: NADH dehydrogenase (methylmenaquinone-7 & 4 protons) | 5 H+ [cytosol] + NADH [cytosol] + methylmenaquinone 7 [cytosol] <-> NAD [cytosol] + 4 H+ [extracellular space] + methymenaquinol 7 [cytosol] | several | 7.1.1.2 | NP_415139.2 | -
rxn06106_c0: Ubiquinol:ferricytochrome-c oxidoreductase | 2 Cytochrome c3+ + QH2 -> 2 H+ + 2 Cytochrome c2+ + Q | cytosol | 7.1.1.8 | NP_416708.1 or NP_416709.1 | -
rxn06108_c0: NADH:ubiquinone oxidoreductase | H+ + NADH + Q -> NAD + QH2 | cytosol | 1.6.5.9 | (NP_416780.1 and NP_416781.1 and NP_416783.1 and (NP_416784.1 or NP_416791.3) and NP_416785.1 and NP_416786.4 and NP_416787.1 and NP_416788.1 and NP_416789.2 and NP_416790.1) or NP_415139.2 | -
rxn08971_c0: NADH dehydrogenase (menaquinone-8 & 0 protons) | H+ + NADH + Menaquinone 8 -> NAD + Menaquinol 8 | cytosol | 7.1.1.2 | NP_415139.2 | -
rxn08973_c0: NADH dehydrogenase (menaquinone-8 & 3 protons) (periplasm) | NAD [cytosol] + 3 H+ [extracellular space] + Menaquinol 8 [cytosol] -> 4 H+ [cytosol] + NADH [cytosol] + Menaquinone 8 [cytosol] | several | 7.1.1.2 | NP_415139.2 | -
rxn10123_c0: NADH dehydrogenase (menaquinone-8 & 2 protons) | 3 H+ [cytosol] + NADH [cytosol] + Menaquinone 8 [cytosol] -> NAD [cytosol] + 2 H+ [extracellular space] + Menaquinol 8 [cytosol] | several | 7.1.1.2 | NP_415139.2 | -
rxn08974_c0: NADH dehydrogenase (demethylmenaquinone-8 & 3 protons) (periplasm) | NAD [cytosol] + 3 H+ [extracellular space] + 2-Demethylmenaquinol 8 [cytosol] -> 4 H+ [cytosol] + NADH [cytosol] + 2-Demethylmenaquinone 8 [cytosol] | several | 7.1.1.2 | NP_415139.2 | -
rxn08976_c0: quinone reductase | H+ + NADH + 2-Demethylmenaquinone 8 -> NAD + 2-Demethylmenaquinol 8 | cytosol | 7.1.1.2 | NP_414588.1 or NP_415139.2 or NP_415524.1 or NP_417810.1 or NP_418169.1 or NP_418632.1 | -
rxn10124_c0: NADH dehydrogenase (demethylmenaquinone-8 & 2.8 protons) | 3.8 H+ [cytosol] + NADH [cytosol] + 2-Demethylmenaquinone 8 [cytosol] -> NAD [cytosol] + 2.8 H+ [extracellular space] + 2-Demethylmenaquinol 8 [cytosol] | several | 7.1.1.2 | NP_415139.2 | -

Genes: NP_414588.1, NP_415139.2, NP_415524.1, NP_417810.1, NP_418169.1, NP_418632.1, NP_416708.1, NP_416709.1, NP_416780.1, NP_416781.1, NP_416783.1, NP_416784.1, NP_416791.3, NP_416785.1, NP_416786.4, NP_416787.1, NP_416788.1, NP_416789.2, NP_416790.1